One subsystem of AGORA 1.03 Bradyrhizobium japonicum USDA 6, a genome-scale metabolic model of Bradyrhizobium japonicum USDA 6: 14 reactions and 18 genes.

reaction | equation | compartment | EC | gene rule | PMID
Lysine biosynthesis AAA pathway 2/AcetylCoA to Lysine | N2-Acetyl-L-aminoadipyl-delta-phosphate + NADPH -> N2-Acetyl-L-aminoadipate semialdehyde + NADP+ + phosphate | cytosol | - | g.23376.CDS.630 or g.23376.CDS.5551 | -
N-acetyl-L,L-diaminopimelate deacetylase | H2O + N6-Acetyl-LL-2,6-diaminoheptanedioate <-> LL-2,6-Diaminoheptanedioate + acetate | cytosol | 3.5.1.47 | g.23376.CDS.7743 or g.23376.CDS.4704 or g.23376.CDS.4180 or g.23376.CDS.6010 | -
L,L-diaminopimelate aminotransferase | LL-2,6-Diaminoheptanedioate + 2-Oxoglutarate <-> L-glutamate(1-) + H2O + H+ + 2,3,4,5-Tetrahydrodipicolinate | cytosol | - | - | -
N6-(L-1,3-Dicarboxypropyl)-L-lysine:NAD+ oxidoreductase | H2O + NAD+ + L-saccharopinate(1-) <-> L-allysine + L-glutamate(1-) + H+ + NADH | cytosol | - | g.23376.CDS.4184 or g.23376.CDS.4211 or g.23376.CDS.2009 | -
succinyldiaminopimelate transaminase | 2-Oxoglutarate + N-Succinyl-LL-2,6-diaminoheptanedioate <-> L-glutamate(1-) + N-Succinyl-2-L-amino-6-oxoheptanedioate | cytosol | 2.6.1.17 | g.23376.CDS.302 | -
Dihydrodipicolinate reductase (NADPH), reversible | 2,3-Dihydrodipicolinate + H+ + NADPH <-> NADP+ + 2,3,4,5-Tetrahydrodipicolinate | cytosol | - | - | -
tetrahydrodipicolinate succinylase | H2O + Succinyl-CoA + 2,3,4,5-Tetrahydrodipicolinate -> CoA + N-Succinyl-2-L-amino-6-oxoheptanedioate | cytosol | 2.3.1.117 | g.23376.CDS.1369 or g.23376.CDS.1369 | -
diaminopimelate epimerase | LL-2,6-Diaminoheptanedioate <-> meso-2,6-Diaminoheptanedioate | cytosol | 5.1.1.7 | g.23376.CDS.610 | -
diaminopimelate decarboxylase | meso-2,6-Diaminoheptanedioate + H+ -> CO2 + L-lysinium(1+) | cytosol | 4.1.1.20 | g.23376.CDS.1311 | -
Lysine 2,3-aminomutase (EC 5.4.3.2) | L-lysinium(1+) <-> (3S)-3,6-Diaminohexanoate | cytosol | 5.4.3.2 | g.23376.CDS.8287 or g.23376.CDS.7963 | -
lysine decarboxylase | H+ + L-lysinium(1+) -> 1,5-Diaminopentane + CO2 | cytosol | 4.1.1.18 | g.23376.CDS.1071 | -
N6-(L-1,3-Dicarboxypropyl)-L-lysine:NAD+ oxidoreductase | H2O + NAD+ + L-saccharopinate(1-) <-> 2-Oxoglutarate + H+ + L-lysinium(1+) + NADH | cytosol | 1.5.1.7 | g.23376.CDS.4970 | -
L-2-Amino-6-oxopimelate conversion to 2,3,4,5-Tetrahydrodipicolinate (spontaneous) | L-2-Amino-6-oxopimelate -> H2O + H+ + 2,3,4,5-Tetrahydrodipicolinate | cytosol | - | unknown gene | -
succinyl-diaminopimelate desuccinylase | H2O + N-Succinyl-LL-2,6-diaminoheptanedioate -> LL-2,6-Diaminoheptanedioate + Succinate | cytosol | 3.5.1.18 | g.23376.CDS.1855 | -

Subsystem: Lysine metabolism